Reactions with no subsystem in Sphingomonas sp. (part 1 of 3)
Subsystem of Sphingomonas_sp__MAG_01__testmultiplegenomes_RAST_fbamodel_SEED_model (TheMEMOLab/SalmonMicrobialGenomeAtlas_SMGA), a genome-scale metabolic model of Sphingomonas sp.. It holds 286 reactions and 261 genes.

reaction | equation | compartment | EC | gene rule | PMID
succinate dehyrdogenase | FADH2 + Ubiquinone-8 → FAD + H+ + Ubiquinol-8 | cytosol_0 | - | Sphingomonas_sp._MAG_01__testmultiplegenomes.RAST.CDS.2024 or Sphingomonas_sp._MAG_01__testmultiplegenomes.RAST.CDS.2023 | -
lactate oxidation | L-Lactate + Ubiquinone-8 → Pyruvate + Ubiquinol-8 | cytosol_0 | 1.1.2.3 | Sphingomonas_sp._MAG_01__testmultiplegenomes.RAST.CDS.2518 or Sphingomonas_sp._MAG_01__testmultiplegenomes.RAST.CDS.3663 | -
UTP pyruvate 2 O phosphotransferase | Pyruvate + UTP → UDP + Phosphoenolpyruvate + H+ | cytosol_0 | 2.7.1.40 | Sphingomonas_sp._MAG_01__testmultiplegenomes.RAST.CDS.3020 | -
CTP pyruvate 2 O phosphotransferase | Pyruvate + CTP → Phosphoenolpyruvate + H+ + CDP | cytosol_0 | 2.7.1.40 | Sphingomonas_sp._MAG_01__testmultiplegenomes.RAST.CDS.3020 | -
D-Amino acid dehydrogenase | H2O + FAD + H+ + D-Alanine ⇌ NH3 + Pyruvate + FADH2 | cytosol_0 | 1.4.99.1 | Sphingomonas_sp._MAG_01__testmultiplegenomes.RAST.CDS.3750 | -
3 deoxy D manno octulosonate D arabinose lyase pyruvate forming | Pyruvate + D-Arabinose → KDO | cytosol_0 | 4.1.2.23 | unknown gene | -
3-Hydroxy-2-methylpropanoate:NAD+ oxidoreductase | NAD + 3-Hydroxyisobutyrate ⇌ NADH + H+ + 3-Oxo-2-methylpropanoate | cytosol_0 | 1.1.1.31 | Sphingomonas_sp._MAG_01__testmultiplegenomes.RAST.CDS.641 or Sphingomonas_sp._MAG_01__testmultiplegenomes.RAST.CDS.3825 | -
2-Methyl-3-oxopropanoate:NAD+ oxidoreductase (CoA-propanoylating) | NAD + CoA + 3-Oxo-2-methylpropanoate ⇌ NADH + CO2 + Propionyl-CoA | cytosol_0 | 1.2.1.27 | Sphingomonas_sp._MAG_01__testmultiplegenomes.RAST.CDS.3822 | -
Dihydrolipoamide:NAD+ oxidoreductase | NAD + Dihydrolipoamide ⇌ NADH + H+ + Lipoamide | cytosol_0 | 1.8.1.4 | (Sphingomonas_sp._MAG_01__testmultiplegenomes.RAST.CDS.1704 or Sphingomonas_sp._MAG_01__testmultiplegenomes.RAST.CDS.1296) or (Sphingomonas_sp._MAG_01__testmultiplegenomes.RAST.CDS.115 or Sphingomonas_sp._MAG_01__testmultiplegenomes.RAST.CDS.1694) or Sphingomonas_sp._MAG_01__testmultiplegenomes.RAST.CDS.3966 | -
protein dithiol NADP plus oxidoreductase | NADP + Protein dithiol ⇌ NADPH + H+ + Protein disulfide | cytosol_0 | 1.8.1.8 | Sphingomonas_sp._MAG_01__testmultiplegenomes.RAST.CDS.465 | -
Ferredoxin:NADP+ oxidoreductase | NADP + H+ + Reducedferredoxin → NADPH + Oxidizedferredoxin | cytosol_0 | 1.18.1.2 | Sphingomonas_sp._MAG_01__testmultiplegenomes.RAST.CDS.2907 | -
hydrogen ferredoxin oxidoreductase | 2 H+ + 2 Reducedferredoxin ⇌ 2 Oxidizedferredoxin + H2 | cytosol_0 | 1.12.7.2, 1.12.99.- | Sphingomonas_sp._MAG_01__testmultiplegenomes.RAST.CDS.1566 or (Sphingomonas_sp._MAG_01__testmultiplegenomes.RAST.CDS.348 or Sphingomonas_sp._MAG_01__testmultiplegenomes.RAST.CDS.1985) or Sphingomonas_sp._MAG_01__testmultiplegenomes.RAST.CDS.1983 | -
FACOAL160(ISO) | ATP + CoA + fa6 → PPi + AMP + fa6coa | cytosol_0 | 6.2.1.3 | Sphingomonas_sp._MAG_01__testmultiplegenomes.RAST.CDS.3602 or Sphingomonas_sp._MAG_01__testmultiplegenomes.RAST.CDS.1482 or Sphingomonas_sp._MAG_01__testmultiplegenomes.RAST.CDS.553 or Sphingomonas_sp._MAG_01__testmultiplegenomes.RAST.CDS.2463 or Sphingomonas_sp._MAG_01__testmultiplegenomes.RAST.CDS.3751 or Sphingomonas_sp._MAG_01__testmultiplegenomes.RAST.CDS.486 or Sphingomonas_sp._MAG_01__testmultiplegenomes.RAST.CDS.3829 | -
isohexadecanoyl-1-acylglycerol-3-phosphate O-acyltransferase | fa6coa + 1-isohexadecanoyl-sn-glycerol 3-phosphate → CoA + H+ + 1,2-diisohexadecanoyl-sn-glycerol 3-phosphate | cytosol_0 | 2.3.1.51 | Sphingomonas_sp._MAG_01__testmultiplegenomes.RAST.CDS.3286 | -
isohexadecanoyl-phosphatidate cytidylyltransferase | CTP + 1,2-diisohexadecanoyl-sn-glycerol 3-phosphate → PPi + H+ + CDP-1,2-diisohexadecanoylglycerol | cytosol_0 | 2.7.7.41 | Sphingomonas_sp._MAG_01__testmultiplegenomes.RAST.CDS.3378 | -
isohexadecanoyl-CDPdiacylglycerol-serine O-phosphatidyltransferase | L-Serine + CDP-1,2-diisohexadecanoylglycerol → CMP + 2 H+ + Diisohexadecanoylphosphatidylserine | cytosol_0 | 2.7.8.8 | Sphingomonas_sp._MAG_01__testmultiplegenomes.RAST.CDS.3386 | -
isohexadecanoyl-phosphatidylserine decarboxylase | 2 H+ + Diisohexadecanoylphosphatidylserine → CO2 + Diisohexadecanoylphosphatidylethanolamine | cytosol_0 | 4.1.1.65 | Sphingomonas_sp._MAG_01__testmultiplegenomes.RAST.CDS.3387 or Sphingomonas_sp._MAG_01__testmultiplegenomes.RAST.CDS.2502 | -
isohexadecanoyl-CDPdiacylglycerol:sn-glycerol-3-phosphate 3-phosphatidyltransferase | Glycerol-3-phosphate + CDP-1,2-diisohexadecanoylglycerol ⇌ CMP + Diisohexadecanoylphosphatidylglycerophosphate | cytosol_0 | 2.7.8.5 | Sphingomonas_sp._MAG_01__testmultiplegenomes.RAST.CDS.2648 | -
Acyl carrier protein acetyltransferase | CoA + Myristoyl-ACP ⇌ Myristoyl-CoA + ACP | cytosol_0 | - | Sphingomonas_sp._MAG_01__testmultiplegenomes.RAST.CDS.2100 or Sphingomonas_sp._MAG_01__testmultiplegenomes.RAST.CDS.1396 | -
myristoyl CoA hydrolase | H2O + Myristoyl-CoA → CoA + H+ + Myristic acid | cytosol_0 | 3.1.2.2 | Sphingomonas_sp._MAG_01__testmultiplegenomes.RAST.CDS.2160 | -
Lysophospholipase L2 (2-acylglycerophosphoethanolamine, n-C14:0) | H2O + 2-Acyl-sn-glycero-3-phosphoethanolamine tetradecanoyl ⇌ H+ + Glycerophosphoethanolamine + Myristic acid | cytosol_0 | 3.1.1.5 | Sphingomonas_sp._MAG_01__testmultiplegenomes.RAST.CDS.2579 | -
Lysophospholipase L1 (2-acylglycerophosphoethanolamine, n-C16:1) (periplasm) | H2O + 1-Acyl-sn-glycero-3-phosphoethanolamine hexadec-9-enoyl ⇌ H+ + Glycerophosphoethanolamine + hexadecenoate | cytosol_0 | 3.1.1.5 | Sphingomonas_sp._MAG_01__testmultiplegenomes.RAST.CDS.2579 | -
Lysophospholipase L2 (2-acylglycerophosphoethanolamine, n-C12:0) | H2O + 2-Acyl-sn-glycero-3-phosphoethanolamine dodecanoyl ⇌ H+ + Glycerophosphoethanolamine + ddca | cytosol_0 | 3.1.1.5 | Sphingomonas_sp._MAG_01__testmultiplegenomes.RAST.CDS.2579 | -
Lysophospholipase L2 (2-acylglycerophosphoethanolamine, n-C16:0) | H2O + 2-Acyl-sn-glycero-3-phosphoethanolamine (n-C16:0) ⇌ H+ + Palmitate + Glycerophosphoethanolamine | cytosol_0 | 3.1.1.5 | Sphingomonas_sp._MAG_01__testmultiplegenomes.RAST.CDS.2579 | -
Lysophospholipase L1 (2-acylglycerophosphotidate, n-C16:0) (periplasm) | H2O + 1-hexadecanoyl-sn-glycerol 3-phosphate ⇌ 2 H+ + Glycerol-3-phosphate + Palmitate | cytosol_0 | 3.1.1.5 | Sphingomonas_sp._MAG_01__testmultiplegenomes.RAST.CDS.2579 | -
glycerol-3-phosphate dehydrogenase (menaquinone-8) | Glycerol-3-phosphate + Menaquinone 8 → Glycerone-phosphate + Menaquinol 8 | cytosol_0 | 1.1.99.5 | Sphingomonas_sp._MAG_01__testmultiplegenomes.RAST.CDS.1048 or Sphingomonas_sp._MAG_01__testmultiplegenomes.RAST.CDS.3731 | -
Glycerone phosphate phosphohydrolase (alkaline optimum) | H2O + Glycerone-phosphate → Phosphate + Glycerone | cytosol_0 | 3.1.3.1, 3.1.3.2 | Sphingomonas_sp._MAG_01__testmultiplegenomes.RAST.CDS.3246 or Sphingomonas_sp._MAG_01__testmultiplegenomes.RAST.CDS.261 or Sphingomonas_sp._MAG_01__testmultiplegenomes.RAST.CDS.3283 | -
fumarate reductase | Fumarate + Menaquinol 8 ⇌ Succinate + Menaquinone 8 | cytosol_0 | 1.3.99.1 | Sphingomonas_sp._MAG_01__testmultiplegenomes.RAST.CDS.2024 and Sphingomonas_sp._MAG_01__testmultiplegenomes.RAST.CDS.2023 | -
fumarate reductase | Fumarate + 2-Demethylmenaquinol 8 ⇌ Succinate + 2-Demethylmenaquinone 8 | cytosol_0 | 1.3.99.1 | Sphingomonas_sp._MAG_01__testmultiplegenomes.RAST.CDS.2023 and Sphingomonas_sp._MAG_01__testmultiplegenomes.RAST.CDS.2024 | -
quinone reductase | NADH + H+ + 2-Demethylmenaquinone 8 → NAD + 2-Demethylmenaquinol 8 | cytosol_0 | 1.6.5.2, 1.6.5.3 | Sphingomonas_sp._MAG_01__testmultiplegenomes.RAST.CDS.474 | -
S-adenosylmethione:2-demethylmenaquinone methyltransferase | 2-Demethylmenaquinone 8 + S-Adenosyl-L-methionine → S-Adenosyl-homocysteine + Menaquinone 8 + H+ | cytosol_0 | - | unknown gene | -
NADH dehydrogenase (menaquinone-8 & 0 protons) | NADH + H+ + Menaquinone 8 → NAD + Menaquinol 8 | cytosol_0 | 1.6.5.3 | Sphingomonas_sp._MAG_01__testmultiplegenomes.RAST.CDS.474 | -
Malate dehydrogenase (menaquinone 8 as acceptor) | L-Malate + Menaquinone 8 → Oxaloacetate + Menaquinol 8 | cytosol_0 | 1.1.99.16 | Sphingomonas_sp._MAG_01__testmultiplegenomes.RAST.CDS.3834 | -
L-Lactate dehydrogenase (menaquinone) | L-Lactate + Menaquinone 8 → Pyruvate + Menaquinol 8 | cytosol_0 | 1.1.2.3 | Sphingomonas_sp._MAG_01__testmultiplegenomes.RAST.CDS.2518 or Sphingomonas_sp._MAG_01__testmultiplegenomes.RAST.CDS.3663 | -
dihydroorotic acid (menaquinone-8) | S-Dihydroorotate + Menaquinone 8 → Orotate + Menaquinol 8 | cytosol_0 | 1.3.3.1 | Sphingomonas_sp._MAG_01__testmultiplegenomes.RAST.CDS.3753 | -
GramNegativeBiomass auto biomass | 0.0101872 TTP + 0.00280616 Putrescine + 0.0218481 dGTP + 0.00280616 Calomide + 0.00280616 Sulfate + 0.00280616 Mg + 0.219088 L-Glutamate + 0.120677 L-Tyrosine + DNA replication + 0.00280616 NAD + 0.00280616 Riboflavin + 0.50987 Glycine + 0.00280616 ACP + Protein biosynthesis + 35.5403 H2O + 0.285438 L-Lysine + 0.00280616 Tetrahydrofolate + 0.00280616 Ubiquinone-8 + 0.0218481 dCTP + 0.00280616 UDP-N-acetylglucosamine + 0.0311453 Phosphatidylglycerol dioctadecanoyl + 0.00280616 10-Formyltetrahydrofolate + 0.427934 L-Alanine + 0.00280616 Co2+ + 0.00280616 FMN + 0.184355 L-Proline + 0.135407 GTP + 0.375389 L-Leucine + 0.241799 L-Isoleucine + 0.00280616 Siroheme + 0.00280616 Fe2+ + RNA transcription + 0.00280616 5-Methyltetrahydrofolate + 0.00280616 BIOT + 0.00280616 Cu2+ + 0.00280616 GSH + 0.00280616 FAD + 0.00280616 fe3 + 0.00280616 Menaquinone 8 + 0.00280616 NADP + 0.154519 L-Phenylalanine + 0.0792636 L-Histidine + 0.127801 L-Methionine + 0.219088 L-Glutamine + 0.0311453 Stearoylcardiolipin (B. subtilis) + 0.0250106 core oligosaccharide lipid A + 0.00280616 CoA + 0.179456 L-Serine + 0.00280616 Ca2+ + 0.352233 L-Valine + 0.00280616 TPP + 0.0472019 L-Tryptophan + 0.0101872 dATP + 0.00280616 Cl- + 0.0908319 UTP + 0.0311453 phosphatidylethanolamine dioctadecanoyl + 0.00280616 Pyridoxal phosphate + 0.0841036 CTP + 0.211073 L-Threonine + 0.00280616 K+ + 0.00280616 S-Adenosyl-L-methionine + 0.0250106 Bactoprenyl diphosphate + 0.00280616 Heme + 0.00280616 Spermidine + 0.0761465 L-Cysteine + 0.200831 L-Aspartate + 0.00280616 Mn2+ + 0.200831 L-Asparagine + 0.0250106 Peptidoglycan polymer (n subunits) + 40.1102 ATP + 0.00280616 2-Demethylmenaquinone 8 + 0.00280616 Zn2+ + 0.246697 L-Arginine → Biomass + 0.0250106 Peptidoglycan polymer (n-1 subunits) + 39.9972 Phosphate + 40 ADP + 0.00280616 Cobinamide + 0.484589 PPi + 40 H+ + 0.00280616 apo-ACP + 0.00280616 Dimethylbenzimidazole | cytosol_0 | - | - | -
Peptidoglycan subunit synthesis | Undecaprenyl-diphospho-N-acetylmuramoyl--N-acetylglucosamine-L-ala-D-glu-meso-2-6-diaminopimeloyl-D-ala-D-ala + Peptidoglycan polymer (n-1 subunits) ⇌ Bactoprenyl diphosphate + Peptidoglycan polymer (n subunits) | cytosol_0 | - | Sphingomonas_sp._MAG_01__testmultiplegenomes.RAST.CDS.81 or Sphingomonas_sp._MAG_01__testmultiplegenomes.RAST.CDS.3553 or Sphingomonas_sp._MAG_01__testmultiplegenomes.RAST.CDS.3263 or Sphingomonas_sp._MAG_01__testmultiplegenomes.RAST.CDS.1495 or Sphingomonas_sp._MAG_01__testmultiplegenomes.RAST.CDS.3239 | -
isopentadecanoyl-CDPdiacylglycerol:sn-glycerol-3-phosphate 3-phosphatidyltransferase | Glycerol-3-phosphate + CDP-1,2-diisopentadecanoylglycerol ⇌ CMP + Diisopentadecanoylphosphatidylglycerophosphate | cytosol_0 | 2.7.8.5 | Sphingomonas_sp._MAG_01__testmultiplegenomes.RAST.CDS.2648 | -
Lysophospholipase L2 (2-acylglycerophosphotidate, n-C12:0) | H2O + 2-dodecanoyl-sn-glycerol 3-phosphate ⇌ 2 H+ + Glycerol-3-phosphate + ddca | cytosol_0 | 3.1.1.5 | Sphingomonas_sp._MAG_01__testmultiplegenomes.RAST.CDS.2579 | -
Lysophospholipase L1 (2-acylglycerophosphotidate, n-C12:0) (periplasm) | H2O + 1-dodecanoyl-sn-glycerol 3-phosphate ⇌ H+ + Glycerol-3-phosphate + ddca | cytosol_0 | 3.1.1.5 | Sphingomonas_sp._MAG_01__testmultiplegenomes.RAST.CDS.2579 | -
Lysophospholipase L2 (2-acylglycerophosphotidate, n-C18:1) | H2O + 2-octadec-11-enoyl-sn-glycerol 3-phosphate ⇌ 2 H+ + Glycerol-3-phosphate + octadecenoate | cytosol_0 | 3.1.1.5 | Sphingomonas_sp._MAG_01__testmultiplegenomes.RAST.CDS.2579 | -
Lysophospholipase L1 (2-acylglycerophosphotidate, n-C18:1) (periplasm) | H2O + 1-octadec-11-enoyl-sn-glycerol 3-phosphate ⇌ 2 H+ + Glycerol-3-phosphate + octadecenoate | cytosol_0 | 3.1.1.5 | Sphingomonas_sp._MAG_01__testmultiplegenomes.RAST.CDS.2579 | -
anteisopentadecanoyl-CDPdiacylglycerol:sn-glycerol-3-phosphate 3-phosphatidyltransferase | Glycerol-3-phosphate + CDP-1,2-dianteisopentadecanoylglycerol ⇌ CMP + Dianteisopentadecanoylphosphatidylglycerophosphate | cytosol_0 | 2.7.8.5 | Sphingomonas_sp._MAG_01__testmultiplegenomes.RAST.CDS.2648 | -
Phosphatidylglycerol synthase (n-C16:0) | Glycerol-3-phosphate + CDP-1,2-dihexadecanoylglycerol ⇌ CMP + Phosphatidylglycerophosphate dihexadecanoyl | cytosol_0 | 2.7.8.5 | Sphingomonas_sp._MAG_01__testmultiplegenomes.RAST.CDS.2648 | -
Phosphatidylglycerol synthase (n-C18:1) | Glycerol-3-phosphate + CDP-1,2-dioctadec-11-enoylglycerol ⇌ CMP + Phosphatidylglycerophosphate dioctadec-11-enoyl | cytosol_0 | 2.7.8.5 | Sphingomonas_sp._MAG_01__testmultiplegenomes.RAST.CDS.2648 | -
Lysophospholipase L2 (2-acylglycerophosphotidate, n-C18:0) | H2O + 2-octadecanoyl-sn-glycerol 3-phosphate ⇌ 2 H+ + Glycerol-3-phosphate + ocdca | cytosol_0 | 3.1.1.5 | Sphingomonas_sp._MAG_01__testmultiplegenomes.RAST.CDS.2579 | -
Lysophospholipase L1 (2-acylglycerophosphotidate, n-C18:0) (periplasm) | H2O + 1-octadecanoyl-sn-glycerol 3-phosphate ⇌ H+ + Glycerol-3-phosphate + ocdca | cytosol_0 | 3.1.1.5 | Sphingomonas_sp._MAG_01__testmultiplegenomes.RAST.CDS.2579 | -
Lysophospholipase L2 (2-acylglycerophosphotidate, n-C16:1) | H2O + 2-hexadec-9-enoyl-sn-glycerol 3-phosphate ⇌ 2 H+ + Glycerol-3-phosphate + hexadecenoate | cytosol_0 | 3.1.1.5 | Sphingomonas_sp._MAG_01__testmultiplegenomes.RAST.CDS.2579 | -
glycerol-3-phosphate acyltransferase (C12:0) | Glycerol-3-phosphate + Dodecanoyl-ACP → ACP + 1-dodecanoyl-sn-glycerol 3-phosphate | cytosol_0 | 2.3.1.15 | Sphingomonas_sp._MAG_01__testmultiplegenomes.RAST.CDS.3977 or Sphingomonas_sp._MAG_01__testmultiplegenomes.RAST.CDS.1399 | -
stearyl-ACP:[acyl-carrier-protein] transferase | CoA + H+ + Octodecanoyl-ACP ⇌ strcoa + ACP | cytosol_0 | 2.3.1.3 | Sphingomonas_sp._MAG_01__testmultiplegenomes.RAST.CDS.1396 or Sphingomonas_sp._MAG_01__testmultiplegenomes.RAST.CDS.2100 | -
stearoyl-1-acylglycerol-3-phosphate O-acyltransferase | H+ + strcoa + 1-octadecanoyl-sn-glycerol 3-phosphate → CoA + 1,2-dioctadecanoyl-sn-glycerol 3-phosphate | cytosol_0 | 2.3.1.51 | Sphingomonas_sp._MAG_01__testmultiplegenomes.RAST.CDS.3286 | -
CDP-diacylglycerol synthetase (n-C18:0) | CTP + 1,2-dioctadecanoyl-sn-glycerol 3-phosphate → PPi + H+ + CDP-1,2-dioctadecanoylglycerol | cytosol_0 | 2.7.7.41 | Sphingomonas_sp._MAG_01__testmultiplegenomes.RAST.CDS.3378 | -
Phosphatidylserine syntase (n-C18:0) | L-Serine + CDP-1,2-dioctadecanoylglycerol → CMP + 2 H+ + phosphatidylserine dioctadecanoyl | cytosol_0 | 2.7.8.8 | Sphingomonas_sp._MAG_01__testmultiplegenomes.RAST.CDS.3386 | -
Phosphatidylserine decarboxylase (n-C18:0) | 2 H+ + phosphatidylserine dioctadecanoyl → CO2 + phosphatidylethanolamine dioctadecanoyl | cytosol_0 | 4.1.1.65 | Sphingomonas_sp._MAG_01__testmultiplegenomes.RAST.CDS.3387 or Sphingomonas_sp._MAG_01__testmultiplegenomes.RAST.CDS.2502 | -
Phosphatidylglycerol synthase (n-C18:0) | Glycerol-3-phosphate + CDP-1,2-dioctadecanoylglycerol ⇌ CMP + Phosphatidylglycerophosphate dioctadecanoyl | cytosol_0 | 2.7.8.5 | Sphingomonas_sp._MAG_01__testmultiplegenomes.RAST.CDS.2648 | -
phosphatidylglycerol phosphate phosphatase (n-C18:0) | H2O + Phosphatidylglycerophosphate dioctadecanoyl → Phosphate + Phosphatidylglycerol dioctadecanoyl + H+ | cytosol_0 | 3.1.3.27 | unknown gene | -
stearoyl-cardiolipin synthase | 2 Phosphatidylglycerol dioctadecanoyl → Glycerol + Stearoylcardiolipin (B. subtilis) | cytosol_0 | - | unknown gene | -
acyl-[acyl-carrier-protein] synthetase  (n-C16:1) | ATP + ACP + hexadecenoate → PPi + AMP + 2 H+ + Hexadecenoyl-ACP | cytosol_0 | 6.2.1.20 | Sphingomonas_sp._MAG_01__testmultiplegenomes.RAST.CDS.1399 or Sphingomonas_sp._MAG_01__testmultiplegenomes.RAST.CDS.3977 | -
1-hexadec-7-enoyl-sn-glycerol 3-phosphate O-acyltransferase (n-C16:1) | H+ + Hexadecenoyl-ACP + 1-hexadec-9-enoyl-sn-glycerol 3-phosphate → ACP + 1,2-dihexadec-9-enoyl-sn-glycerol 3-phosphate | cytosol_0 | 2.3.1.51 | Sphingomonas_sp._MAG_01__testmultiplegenomes.RAST.CDS.3286 | -
laurate acyl carrier protein ligase | ATP + ddca + ACP → PPi + AMP + H+ + Dodecanoyl-ACP | cytosol_0 | 6.2.1.20 | Sphingomonas_sp._MAG_01__testmultiplegenomes.RAST.CDS.3977 or Sphingomonas_sp._MAG_01__testmultiplegenomes.RAST.CDS.1399 | -
1-tetradecanoyl-sn-glycerol 3-phosphate O-acyltransferase (n-C12:0) | H+ + Dodecanoyl-ACP + 1-dodecanoyl-sn-glycerol 3-phosphate → ACP + 1,2-didodecanoyl-sn-glycerol 3-phosphate | cytosol_0 | 2.3.1.51 | Sphingomonas_sp._MAG_01__testmultiplegenomes.RAST.CDS.3286 | -
acyl-[acyl-carrier-protein] synthetase  (n-C14:1) | ATP + ACP + tetradecenoate → PPi + AMP + 2 H+ + Tetradecenoyl-ACP | cytosol_0 | 6.2.1.20 | Sphingomonas_sp._MAG_01__testmultiplegenomes.RAST.CDS.1399 or Sphingomonas_sp._MAG_01__testmultiplegenomes.RAST.CDS.3977 | -
1-tetradec-7-enoyl-sn-glycerol 3-phosphate O-acyltransferase (n-C14:1) | H+ + Tetradecenoyl-ACP + 1-tetradec-7-enoyl-sn-glycerol 3-phosphate → ACP + 1,2-ditetradec-7-enoyl-sn-glycerol 3-phosphate | cytosol_0 | 2.3.1.51 | Sphingomonas_sp._MAG_01__testmultiplegenomes.RAST.CDS.3286 | -
CDP-diacylglycerol synthetase (n-C14:1) | CTP + 1,2-ditetradec-7-enoyl-sn-glycerol 3-phosphate → PPi + H+ + CDP-1,2-ditetradec-7-enoylglycerol | cytosol_0 | 2.7.7.41 | Sphingomonas_sp._MAG_01__testmultiplegenomes.RAST.CDS.3378 | -
Phosphatidylglycerol synthase (n-C14:1) | Glycerol-3-phosphate + CDP-1,2-ditetradec-7-enoylglycerol ⇌ CMP + Phosphatidylglycerophosphate ditetradec-7-enoyl | cytosol_0 | 2.7.8.5 | Sphingomonas_sp._MAG_01__testmultiplegenomes.RAST.CDS.2648 | -
Phosphatidylserine syntase (n-C14:1) | L-Serine + CDP-1,2-ditetradec-7-enoylglycerol → CMP + 2 H+ + phosphatidylserine ditetradec-7-enoyl | cytosol_0 | 2.7.8.8 | Sphingomonas_sp._MAG_01__testmultiplegenomes.RAST.CDS.3386 | -
Phosphatidylserine decarboxylase (n-C14:1) | 2 H+ + phosphatidylserine ditetradec-7-enoyl → CO2 + phosphatidylethanolamine ditetradec-7-enoyl | cytosol_0 | 4.1.1.65 | Sphingomonas_sp._MAG_01__testmultiplegenomes.RAST.CDS.2502 or Sphingomonas_sp._MAG_01__testmultiplegenomes.RAST.CDS.3387 | -
glycerol-3-phosphate acyltransferase (C14:1) | 2 H+ + Glycerol-3-phosphate + Tetradecenoyl-ACP → ACP + 1-tetradec-7-enoyl-sn-glycerol 3-phosphate | cytosol_0 | 2.3.1.15 | Sphingomonas_sp._MAG_01__testmultiplegenomes.RAST.CDS.3977 or Sphingomonas_sp._MAG_01__testmultiplegenomes.RAST.CDS.1399 | -
Lysophospholipase L1 (2-acylglycerophosphotidate, n-C14:1) (periplasm) | H2O + 1-tetradec-7-enoyl-sn-glycerol 3-phosphate → 2 H+ + Glycerol-3-phosphate + tetradecenoate | cytosol_0 | 3.1.1.5 | Sphingomonas_sp._MAG_01__testmultiplegenomes.RAST.CDS.2579 | -
Lysophospholipase L2 (2-acylglycerophosphotidate, n-C16:0) | H2O + 2-hexadecanoyl-sn-glycerol 3-phosphate ⇌ 2 H+ + Glycerol-3-phosphate + Palmitate | cytosol_0 | 3.1.1.5 | Sphingomonas_sp._MAG_01__testmultiplegenomes.RAST.CDS.2579 | -
Lysophospholipase L2 (2-acylglycerophosphotidate, n-C14:0) | H2O + 2-tetradecanoyl-sn-glycerol 3-phosphate ⇌ 2 H+ + Glycerol-3-phosphate + Myristic acid | cytosol_0 | 3.1.1.5 | Sphingomonas_sp._MAG_01__testmultiplegenomes.RAST.CDS.2579 | -
Glycerophosphodiester phosphodiesterase (Glycerophosphoserine) | H2O + Glycerophosphoserine ⇌ L-Serine + H+ + Glycerol-3-phosphate | cytosol_0 | 3.1.4.46 | Sphingomonas_sp._MAG_01__testmultiplegenomes.RAST.CDS.1364 | -
isotetradecanoyl-CDPdiacylglycerol-serine O-phosphatidyltransferase | L-Serine + CDP-1,2-diisotetradecanoylglycerol → CMP + 2 H+ + Diisotetradecanoylphosphatidylserine | cytosol_0 | 2.7.8.8 | Sphingomonas_sp._MAG_01__testmultiplegenomes.RAST.CDS.3386 | -
isotetradecanoyl-phosphatidylserine decarboxylase | 2 H+ + Diisotetradecanoylphosphatidylserine → CO2 + Diisotetradecanoylphosphatidylethanolamine | cytosol_0 | 4.1.1.65 | Sphingomonas_sp._MAG_01__testmultiplegenomes.RAST.CDS.3387 or Sphingomonas_sp._MAG_01__testmultiplegenomes.RAST.CDS.2502 | -
L-Serine hydro-lyase (adding homocysteine) | L-Serine + Homocysteine ⇌ H2O + Cystathionine | cytosol_0 | 4.2.1.22 | Sphingomonas_sp._MAG_01__testmultiplegenomes.RAST.CDS.2436 | -
Cystathionine L-homocysteine-lyase (deaminating) | H2O + Cystathionine → NH3 + Pyruvate + Homocysteine | cytosol_0 | 4.4.1.8 | Sphingomonas_sp._MAG_01__testmultiplegenomes.RAST.CDS.1732 | -
Phosphatidylserine syntase (n-C14:0) | L-Serine + CDP-1,2-ditetradecanoylglycerol → CMP + 2 H+ + phosphatidylserine ditetradecanoyl | cytosol_0 | 2.7.8.8 | Sphingomonas_sp._MAG_01__testmultiplegenomes.RAST.CDS.3386 | -
Phosphatidylserine decarboxylase (n-C14:0) | 2 H+ + phosphatidylserine ditetradecanoyl → CO2 + phosphatidylethanolamine ditetradecanoyl | cytosol_0 | 4.1.1.65 | Sphingomonas_sp._MAG_01__testmultiplegenomes.RAST.CDS.3387 or Sphingomonas_sp._MAG_01__testmultiplegenomes.RAST.CDS.2502 | -
Phosphatidylserine syntase (n-C16:1) | L-Serine + CDP-1,2-dihexadec-9-enoylglycerol → CMP + 2 H+ + phosphatidylserine dihexadec-9-enoyl | cytosol_0 | 2.7.8.8 | Sphingomonas_sp._MAG_01__testmultiplegenomes.RAST.CDS.3386 | -
Phosphatidylserine decarboxylase (n-C16:1) | 2 H+ + phosphatidylserine dihexadec-9-enoyl → CO2 + phosphatidylethanolamine dihexadec-9enoyl | cytosol_0 | 4.1.1.65 | Sphingomonas_sp._MAG_01__testmultiplegenomes.RAST.CDS.3387 or Sphingomonas_sp._MAG_01__testmultiplegenomes.RAST.CDS.2502 | -
anteisopentadecanoyl-CDPdiacylglycerol-serine O-phosphatidyltransferase | L-Serine + CDP-1,2-dianteisopentadecanoylglycerol → CMP + 2 H+ + Dianteisopentadecanoylphosphatidylserine | cytosol_0 | 2.7.8.8 | Sphingomonas_sp._MAG_01__testmultiplegenomes.RAST.CDS.3386 | -
anteisopentadecanoyl-phosphatidylserine decarboxylase | 2 H+ + Dianteisopentadecanoylphosphatidylserine → CO2 + Dianteisopentadecanoylphosphatidylethanolamine | cytosol_0 | 4.1.1.65 | Sphingomonas_sp._MAG_01__testmultiplegenomes.RAST.CDS.2502 or Sphingomonas_sp._MAG_01__testmultiplegenomes.RAST.CDS.3387 | -
anteisoheptadecanoyl-CDPdiacylglycerol-serine O-phosphatidyltransferase | L-Serine + CDP-1,2-dianteisoheptadecanoylglycerol → CMP + 2 H+ + Dianteisoheptadecanoylphosphatidylserine | cytosol_0 | 2.7.8.8 | Sphingomonas_sp._MAG_01__testmultiplegenomes.RAST.CDS.3386 | -
anteisoheptadecanoyl-phosphatidylserine decarboxylase | 2 H+ + Dianteisoheptadecanoylphosphatidylserine → CO2 + Dianteisoheptadecanoylphosphatidylethanolamine | cytosol_0 | 4.1.1.65 | Sphingomonas_sp._MAG_01__testmultiplegenomes.RAST.CDS.3387 or Sphingomonas_sp._MAG_01__testmultiplegenomes.RAST.CDS.2502 | -
Phosphatidylserine syntase (n-C12:0) | L-Serine + CDP-1,2-didodecanoylglycerol → CMP + 2 H+ + phosphatidylserine didodecanoyl | cytosol_0 | 2.7.8.8 | Sphingomonas_sp._MAG_01__testmultiplegenomes.RAST.CDS.3386 | -
Phosphatidylserine decarboxylase (n-C12:0) | 2 H+ + phosphatidylserine didodecanoyl → CO2 + phosphatidylethanolamine didodecanoyl | cytosol_0 | 4.1.1.65 | Sphingomonas_sp._MAG_01__testmultiplegenomes.RAST.CDS.3387 or Sphingomonas_sp._MAG_01__testmultiplegenomes.RAST.CDS.2502 | -
isopentadecanoyl-CDPdiacylglycerol-serine O-phosphatidyltransferase | L-Serine + CDP-1,2-diisopentadecanoylglycerol → CMP + 2 H+ + Diisopentadecanoylphosphatidylserine | cytosol_0 | 2.7.8.8 | Sphingomonas_sp._MAG_01__testmultiplegenomes.RAST.CDS.3386 | -
isopentadecanoyl-phosphatidylserine decarboxylase | 2 H+ + Diisopentadecanoylphosphatidylserine → CO2 + Diisopentadecanoylphosphatidylethanolamine | cytosol_0 | 4.1.1.65 | Sphingomonas_sp._MAG_01__testmultiplegenomes.RAST.CDS.2502 or Sphingomonas_sp._MAG_01__testmultiplegenomes.RAST.CDS.3387 | -
isoheptadecanoyl-CDPdiacylglycerol-serine O-phosphatidyltransferase | L-Serine + CDP-1,2-diisoheptadecanoylglycerol → CMP + 2 H+ + Diisoheptadecanoylphosphatidylserine | cytosol_0 | 2.7.8.8 | Sphingomonas_sp._MAG_01__testmultiplegenomes.RAST.CDS.3386 | -
isoheptadecanoyl-phosphatidylserine decarboxylase | 2 H+ + Diisoheptadecanoylphosphatidylserine → CO2 + Diisoheptadecanoylphosphatidylethanolamine | cytosol_0 | 4.1.1.65 | Sphingomonas_sp._MAG_01__testmultiplegenomes.RAST.CDS.3387 or Sphingomonas_sp._MAG_01__testmultiplegenomes.RAST.CDS.2502 | -
Phosphatidylserine syntase (n-C18:1) | L-Serine + CDP-1,2-dioctadec-11-enoylglycerol → CMP + 2 H+ + phosphatidylserine dioctadec-11-enoyl | cytosol_0 | 2.7.8.8 | Sphingomonas_sp._MAG_01__testmultiplegenomes.RAST.CDS.3386 | -
Phosphatidylserine decarboxylase (n-C18:1) | 2 H+ + phosphatidylserine dioctadec-11-enoyl → CO2 + phosphatidylethanolamine dioctadec-11-enoyl | cytosol_0 | 4.1.1.65 | Sphingomonas_sp._MAG_01__testmultiplegenomes.RAST.CDS.2502 or Sphingomonas_sp._MAG_01__testmultiplegenomes.RAST.CDS.3387 | -
Phosphatidylserine syntase (n-C16:0) | L-Serine + CDP-1,2-dihexadecanoylglycerol → CMP + 2 H+ + phosphatidylserine dihexadecanoyl | cytosol_0 | 2.7.8.8 | Sphingomonas_sp._MAG_01__testmultiplegenomes.RAST.CDS.3386 | -
Phosphatidylserine decarboxylase (n-C16:0) | 2 H+ + phosphatidylserine dihexadecanoyl → CO2 + phosphatidylethanolamine dihexadecanoyl | cytosol_0 | 4.1.1.65 | Sphingomonas_sp._MAG_01__testmultiplegenomes.RAST.CDS.2502 or Sphingomonas_sp._MAG_01__testmultiplegenomes.RAST.CDS.3387 | -
apolipoprotein N-acyltransferase (phosphatidylethanolamine, periplasm) | applipoprotein + phosphatidylethanolamine dihexadecanoyl ⇌ H+ + Lipoprotein + 2-Acyl-sn-glycero-3-phosphoethanolamine (n-C16:0) | cytosol_0 | - | Sphingomonas_sp._MAG_01__testmultiplegenomes.RAST.CDS.2191 | -
apolipoprotein N-acyltransferase (phosphatidylglycerol, periplasm) | applipoprotein + Phosphatidylglycerol dihexadecanoyl ⇌ H+ + Lipoprotein + 2-Acyl-sn-glycero-3-phosphoglycerol hexadecanoyl | cytosol_0 | - | Sphingomonas_sp._MAG_01__testmultiplegenomes.RAST.CDS.2191 | -
Lysophospholipase L2 (2-acylglycerophosphoglycerol, n-C16:0) | H2O + 2-Acyl-sn-glycero-3-phosphoglycerol hexadecanoyl ⇌ H+ + Palmitate + Glycerophosphoglycerol | cytosol_0 | 3.1.1.5 | Sphingomonas_sp._MAG_01__testmultiplegenomes.RAST.CDS.2579 | -
Lysophospholipase L1 (2-acylglycerophosphoglycerol, n-C16:0) (periplasm) | H2O + 1-Acyl-sn-glycero-3-phosphoglycerol hexadecanoyl ⇌ H+ + Palmitate + Glycerophosphoglycerol | cytosol_0 | 3.1.1.5 | Sphingomonas_sp._MAG_01__testmultiplegenomes.RAST.CDS.2579 | -
Lysophospholipase L1 (2-acylglycerophosphoethanolamine, n-C16:0) (periplasm) | H2O + 1-Acyl-sn-glycero-3-phosphoethanolamine hexadecanoyl ⇌ H+ + Palmitate + Glycerophosphoethanolamine | cytosol_0 | 3.1.1.5 | Sphingomonas_sp._MAG_01__testmultiplegenomes.RAST.CDS.2579 | -
Lysophospholipase L2 (2-acylglycerophosphoethanolamine, n-C18:1) | H2O + 2-Acyl-sn-glycero-3-phosphoethanolamine octadec-11-enoyl ⇌ H+ + Glycerophosphoethanolamine + octadecenoate | cytosol_0 | 3.1.1.5 | Sphingomonas_sp._MAG_01__testmultiplegenomes.RAST.CDS.2579 | -
Lysophospholipase L2 (2-acylglycerophosphoethanolamine, n-C18:0) | H2O + 2-Acyl-sn-glycero-3-phosphoethanolamine (n-C18:0) ⇌ H+ + Glycerophosphoethanolamine + ocdca | cytosol_0 | 3.1.1.5 | Sphingomonas_sp._MAG_01__testmultiplegenomes.RAST.CDS.2579 | -
Lysophospholipase L1 (2-acylglycerophosphoethanolamine, n-C14:0) (periplasm) | H2O + 1-Acyl-sn-glycero-3-phosphoethanolamine tetradecanoyl ⇌ H+ + Glycerophosphoethanolamine + Myristic acid | cytosol_0 | 3.1.1.5 | Sphingomonas_sp._MAG_01__testmultiplegenomes.RAST.CDS.2579 | -
Lysophospholipase L1 (2-acylglycerophosphoethanolamine, n-C12:0) (periplasm) | H2O + 1-Acyl-sn-glycero-3-phosphoethanolamine dodecanoyl ⇌ H+ + Glycerophosphoethanolamine + ddca | cytosol_0 | 3.1.1.5 | Sphingomonas_sp._MAG_01__testmultiplegenomes.RAST.CDS.2579 | -
Lysophospholipase L1 (2-acylglycerophosphoethanolamine, n-C14:1) (periplasm) | H2O + 1-Acyl-sn-glycero-3-phosphoethanolamine tetradec-7-enoyl ⇌ H+ + Glycerophosphoethanolamine + tetradecenoate | cytosol_0 | 3.1.1.5 | Sphingomonas_sp._MAG_01__testmultiplegenomes.RAST.CDS.2579 | -
Lysophospholipase L2 (2-acylglycerophosphoethanolamine, n-C16:1) | H2O + 2-Acyl-sn-glycero-3-phosphoethanolamine hexadec-9-enoyl ⇌ H+ + Glycerophosphoethanolamine + hexadecenoate | cytosol_0 | 3.1.1.5 | Sphingomonas_sp._MAG_01__testmultiplegenomes.RAST.CDS.2579 | -
Lysophospholipase L1 (2-acylglycerophosphoglycerol, n-C16:1) (periplasm) | H2O + 1-Acyl-sn-glycero-3-phosphoglycerol hexadec-9-enoyl ⇌ H+ + Glycerophosphoglycerol + hexadecenoate | cytosol_0 | 3.1.1.5 | Sphingomonas_sp._MAG_01__testmultiplegenomes.RAST.CDS.2579 | -
Glycerophosphodiester phosphodiesterase (Glycerophosphoglycerol) | H2O + Glycerophosphoglycerol → H+ + Glycerol-3-phosphate + Glycerol | cytosol_0 | 3.1.4.46 | Sphingomonas_sp._MAG_01__testmultiplegenomes.RAST.CDS.1364 | -
anteisoheptadecanoyl-CDPdiacylglycerol:sn-glycerol-3-phosphate 3-phosphatidyltransferase | Glycerol-3-phosphate + CDP-1,2-dianteisoheptadecanoylglycerol ⇌ CMP + Dianteisoheptadecanoylphosphatidylglycerophosphate | cytosol_0 | 2.7.8.5 | Sphingomonas_sp._MAG_01__testmultiplegenomes.RAST.CDS.2648 | -